Path2Models BMID000000140294: Sulfur metabolism
Organism: Rhodomicrobium vannielii (strain ATCC 17100 / ATH 3.1.1 / DSM 162 / LMG 4299)
14 reactions and 27 genes.
The model assigns no subsystems; reactions are grouped by the KEGG pathway of their KEGG reaction, so a group may be only a fragment of its pathway. Arrows are two-way because the pipeline did not curate directions.

- acetate + L-cysteine zwitterion <=> O-acetyl-L-serine zwitterion + hydrogen sulfide in the intracellular. O3-acetyl-L-serine:hydrogen-sulfide 2-amino-2-carboxyethyltransferase (EC 2.5.1.47, 2.5.1.49, 2.5.1.65, 4.2.99.8), encoded by Rvan_2359 or Rvan_2944 or MetaCyc_GHZT_2396_MONOMER or MetaCyc_GHZT_3658_MONOMER or MetaCyc_GHZT_163_MONOMER or MetaCyc_GHZT_2114_MONOMER or MetaCyc_GHZT_3628_MONOMER or MetaCyc_GHZT_3629_MONOMER.
- CoA + O-acetyl-L-serine zwitterion <=> acetyl-CoA(4-) + L-serine in the intracellular. acetyl-CoA:L-serine O-acetyltransferase (EC 2.3.1.30), encoded by Rvan_1032 or MetaCyc_GHZT_1045_MONOMER or MetaCyc_GHZT_565_MONOMER.
- O-succinyl-L-homoserinate(1-) + hydrogen sulfide <=> homocysteine zwitterion + succinate(2-) in the intracellular. O4-succinyl-L-homoserine:hydrogen sulfide S-(3-amino-3-carboxypropyl)transferase (EC 2.5.1.-, 2.5.1.48, 4.2.99.9), encoded by Rvan_3394 or Rvan_3595 or MetaCyc_GHZT_3440_MONOMER.
- 3 H2O + 3 NADP(+) + hydrogen sulfide <=> 3 H(+) + 3 NADPH + HSO(3)(-) in the intracellular. hydrogen-sulfide:NADP+ oxidoreductase (EC 1.8.1.2, 1.8.2.2), encoded by Rvan_1351 or MetaCyc_GHZT_1369_MONOMER.
- H(+) + thioredoxin disulfide + adenosine 3',5'-bisphosphate + HSO(3)(-) <=> thioredoxin + 3'-phosphoadenosine-5'-phosphosulfate in the intracellular. adenosine 3',5'-bisphosphate,sulfite:oxidized-thioredoxin oxidoreductase (3'-phosphoadenosine-5'-phosphosulfate -forming) (EC 1.8.4.8), encoded by Rvan_2161 or MetaCyc_GHZT_2191_MONOMER.
- H(+) + 3'-phosphoadenosine-5'-phosphosulfate + ADP <=> adenosine 5'-phosphosulfate + ATP in the intracellular. ATP:adenylylsulfate 3'-phosphotransferase (EC 2.7.1.25), encoded by Rvan_2159 or Rvan_0924 or MetaCyc_GHZT_2189_MONOMER.
- H(+) + ATP + sulfate <=> diphosphate(3-) + adenosine 5'-phosphosulfate in the intracellular. ATP:sulfate adenylyltransferase (EC 2.7.7.4), encoded by Rvan_2159 or Rvan_2160 or MetaCyc_GHZT_2190_MONOMER or MetaCyc_GHZT_2189_MONOMER.
- H2O + 3'-phosphoadenosine-5'-phosphosulfate <=> adenosine 5'-phosphosulfate + phosphate in the intracellular. 3'-Phospho-5'-adenylyl sulfate 3'-phosphohydrolase (EC 3.1.3.7), encoded by Rvan_0924 or Rvan_2159.
- H(+) + sulfate + ADP <=> adenosine 5'-phosphosulfate + phosphate in the intracellular. ADP:sulfate adenylyltransferase (EC 2.7.7.5), encoded by Rvan_2159 or Rvan_2160.
- H2O + adenosine 5'-phosphosulfate <=> 2 H(+) + AMP + sulfate in the intracellular. Adenylylsulfate sulfohydrolase (EC 3.6.2.1), encoded by Rvan_2159 or Rvan_2160.
- 8 H(+) + 3 reduced ferredoxin + HSO(3)(-) <=> 3 oxidized ferredoxin + 3 H2O + hydrogen sulfide in the intracellular. Hydrogen-sulfide:ferredoxin oxidoreductase (EC 1.8.7.1), encoded by Rvan_1351.
- 3 H2O + hydrogen sulfide + an oxidized electron acceptor <=> 6 H(+) + AH2 + HSO(3)(-) in the intracellular. hydrogen-sulfide:acceptor oxidoreductase (EC 1.8.99.1), encoded by Rvan_1351.
- (O(3)S.S.SO(3))(2-) + H2O + 2 H2O + an oxidized electron acceptor <=> AH2 + 3 HSO(3)(-) in the intracellular. Trithionate: (acceptor) oxidoreductase (EC 1.8.99.3), encoded by MetaCyc_GHZT_604_MONOMER or MetaCyc_GHZT_605_MONOMER.
- H(+) + hydrogen cyanide + trioxidosulfanidosulfate(1-) <=> H(+) + isothiocyanic acid + HSO(3)(-) in the intracellular. thiosulfate:cyanide sulfurtranserase (EC 2.8.1.1), encoded by MetaCyc_GHZT_896_MONOMER or MetaCyc_GHZT_2984_MONOMER.

Genes: Rvan_2159, Rvan_2160, MetaCyc_GHZT_2190_MONOMER, MetaCyc_GHZT_2189_MONOMER, Rvan_0924, Rvan_3394, Rvan_3595, MetaCyc_GHZT_3440_MONOMER, Rvan_2359, Rvan_2944, MetaCyc_GHZT_2396_MONOMER, MetaCyc_GHZT_3658_MONOMER, MetaCyc_GHZT_163_MONOMER, MetaCyc_GHZT_2114_MONOMER, MetaCyc_GHZT_3628_MONOMER, MetaCyc_GHZT_3629_MONOMER, Rvan_1032, MetaCyc_GHZT_1045_MONOMER, MetaCyc_GHZT_565_MONOMER, Rvan_2161, MetaCyc_GHZT_2191_MONOMER, Rvan_1351, MetaCyc_GHZT_1369_MONOMER, MetaCyc_GHZT_604_MONOMER, MetaCyc_GHZT_605_MONOMER, MetaCyc_GHZT_896_MONOMER, MetaCyc_GHZT_2984_MONOMER